Lysine metabolism in an organism or community that the file does not name
Subsystem of iECABU_c1320 (pascalaldo/bigg_models_data), a genome-scale metabolic model of an organism or community that the file does not name. It holds 3 reactions and 3 genes.
The model file names no subsystems; reactions are grouped by the subsystem or pathway that their identifiers have in BiGG, VMH, KEGG or MetaCyc, so a group may be only a fragment of its pathway.

1. Piperideine dehydrogenase (PPRDNDH), EC 1.5.1
   2 H2O + NAD+ + Piperideine -> 5-Aminopentanoate + H+ + NADH  (cytosol)
   Genes: ECABU_c35380

2. glutarate-semialdehyde:NAD+ oxidoreductase (OXPTNDH), EC 1.2.1.20
   H2O + NAD+ + 5-Oxopentanoate <-> Glutarate + 2 H+ + NADH  (cytosol)
   Genes: ECABU_c29240

3. glutaryl-CoA synthetase (GLCOAS), EC 6.2.1.6
   ATP + CoA + Glutarate -> ADP + Glutaryl-CoA + Phosphate  (cytosol)
   Genes: ECABU_c07740